One subsystem of AGORA2 Corynebacterium kroppenstedtii DSM 44385, a genome-scale metabolic model of Corynebacterium kroppenstedtii DSM 44385, version 2.01: 9 reactions and 12 genes.

- (S)-2-Acetolactate + proton -> (R)-Acetoin + Carbon dioxide in the cytosol. acetolactate decarboxylase (EC 4.1.1.5), encoded by g.2752.peg.1357.
- (R)-Acetoin + Coenzyme A + Nicotinamide adenine dinucleotide <-> Acetaldehyde + Acetyl-CoA + proton + Nicotinamide adenine dinucleotide - reduced in the cytosol. acetoin dehydrogenase complex (EC 2.3.1.190), encoded by g.2752.peg.673 and unknown genes and g.2752.peg.871.
- R R 2 3 Butanediol + Nicotinamide adenine dinucleotide <-> (R)-Acetoin + proton + Nicotinamide adenine dinucleotide - reduced in the cytosol. R R butanediol dehydrogenase (EC 1.1.1.4), encoded by g.2752.peg.309.
- crotonoyl-CoA(4-) + proton + Nicotinamide adenine dinucleotide - reduced <-> Butanoyl-CoA + Nicotinamide adenine dinucleotide in the cytosol. acyl-CoA dehydrogenase (butanoyl-CoA) (EC 1.3.8.1), encoded by g.2752.peg.1345 or g.2752.peg.132 or g.2752.peg.1908.
- (R)-3-hydroxybutyrate + Nicotinamide adenine dinucleotide <-> Acetoacetate + proton + Nicotinamide adenine dinucleotide - reduced in the cytosol. (R)-3-Hydroxybutanoate:NAD+ oxidoreductase (EC 1.1.1.30), encoded by g.2752.peg.1079.
- Hydroxymethylglutaryl-CoA -> Acetoacetate + Acetyl-CoA in the cytosol. Hydroxymethylglutaryl-CoA lyase (EC 4.1.3.4), encoded by g.2752.peg.1333.
- Acetoacetyl-CoA + proton + Nicotinamide adenine dinucleotide phosphate - reduced -> (S)-3-hydroxybutanoyl-CoA(4-) + Nicotinamide adenine dinucleotide phosphate in the cytosol. acetoacetyl-CoA reductase reversible, encoded by g.2752.peg.798 or g.2752.peg.798.
- (S)-3-hydroxybutanoyl-CoA(4-) <-> (R)-3-hydroxybutanoyl-CoA(4-) in the cytosol. (S)-3-Hydroxybutanoyl-coa[c] 3-epimerase (EC 5.1.2.3), encoded by g.2752.peg.1536 or g.2752.peg.1536.
- Water + Nicotinamide adenine dinucleotide + Succinic semialdehyde <-> 2 proton + Nicotinamide adenine dinucleotide - reduced + Succinate in the cytosol. succinate-semialdehyde dehydrogenase (NAD), reversible (EC 1.2.1.16, 1.2.1.24), encoded by g.2752.peg.704.

Subsystem: Butanoate metabolism